One subsystem of GCA_029023865.1 (dienerlab/2026_strain_course), a genome-scale metabolic model of an organism or community that the file does not name: 75 reactions and 9 genes.

reaction | equation | compartment | EC | gene rule | PMID
Dodecanoyl-[acyl-carrier protein]:malonyl-CoA C-acyltransferase(decarboxylating, oxoacyl- and enoyl-reducing) | H+ + NADH + (2E)-Dodecenoyl-[acp] => NAD + Dodecanoyl-ACP | cytosol | 2.3.1.85, 2.3.1.86 | CP118969_1_1143 or CP118969_1_1276 or CP118969_1_1947 | -
dodecanoyl-[acyl-carrier-protein]:malonyl-[acyl-carrier-protein] C-acyltransferase (decarboxylating) | H+ + Dodecanoyl-ACP + Malonyl-acyl-carrierprotein- => CO2 + 3-oxotetradecanoyl-acp + ACP | cytosol | 2.3.1.180 | CP118969_1_1143 or CP118969_1_1276 or CP118969_1_1733 or CP118969_1_1752 or CP118969_1_1753 or CP118969_1_1756 | -
(3R)-3-Hydroxytetradecanoyl-[acyl-carrier-protein]:NADP+ oxidoreductase | NADP + HMA <=> H+ + NADPH + 3-oxotetradecanoyl-acp | cytosol | 2.3.1.85, 2.3.1.86 | CP118969_1_1143 or CP118969_1_1276 or CP118969_1_1753 | -
(3R)-3-Hydroxybutanoyl-[acyl-carrier-protein] hydro-lyase | (R)-3-Hydroxybutanoyl-[acyl-carrier protein] => H2O + But-2-enoyl-[acyl-carrier protein] | cytosol | 4.2.1.59 | CP118969_1_1750 or CP118969_1_1948 | -
Butyryl-[acyl-carrier protein]:malonyl-CoA C-acyltransferase(decarboxylating, oxoacyl- and enoyl-reducing) | H+ + NADH + But-2-enoyl-[acyl-carrier protein] => NAD + Butyryl-ACP | cytosol | 2.3.1.85, 2.3.1.86 | CP118969_1_1143 or CP118969_1_1276 or CP118969_1_1947 | -
butyryl-[acyl-carrier protein]:malonyl-[acyl-carrier-protein] C-acyltransferase (decarboxylating) | H+ + Butyryl-ACP + Malonyl-acyl-carrierprotein- => CO2 + 3-Oxohexanoyl-[acp] + ACP | cytosol | 2.3.1.180 | CP118969_1_1143 or CP118969_1_1276 or CP118969_1_1733 or CP118969_1_1752 or CP118969_1_1753 or CP118969_1_1756 | -
(3R)-3-Hydroxyhexanoyl-[acyl-carrier-protein]:NADP+ oxidoreductase | NADP + D-3-Hydroxyhexanoyl-[acp] <=> H+ + NADPH + 3-Oxohexanoyl-[acp] | cytosol | 2.3.1.85, 2.3.1.86 | CP118969_1_1143 or CP118969_1_1276 or CP118969_1_1753 | -
3-hydroxyacyl-[acyl-carrier-protein] dehydratase (n-C4:0) | (R)-3-Hydroxyacyl-[acyl-carrier protein] <=> H2O + But-2-enoyl-[acyl-carrier protein] | cytosol | 4.2.1.59 | CP118969_1_1750 or CP118969_1_1948 | -
(3R)-3-Hydroxybutanoyl-[acyl-carrier-protein] hydro-lyase | D-3-Hydroxyhexanoyl-[acp] <=> H2O + (2E)-Hexenoyl-[acp] | cytosol | 2.3.1.85, 2.3.1.86 | CP118969_1_1143 or CP118969_1_1276 or CP118969_1_1733 or CP118969_1_1750 or CP118969_1_1753 or CP118969_1_1948 | -
Hexanoyl-[acyl-carrier protein]:malonyl-CoA C-acyltransferase(decarboxylating, oxoacyl- and enoyl-reducing) | H+ + NADH + (2E)-Hexenoyl-[acp] => NAD + Hexanoyl-ACP | cytosol | 2.3.1.85, 2.3.1.86 | CP118969_1_1143 or CP118969_1_1276 or CP118969_1_1947 | -
hexanoyl-[acyl-carrier protein]:malonyl-[acyl-carrier-protein] C-acyltransferase (decarboxylating) | H+ + Hexanoyl-ACP + Malonyl-acyl-carrierprotein- => CO2 + 3-oxooctanoyl-acp + ACP | cytosol | 2.3.1.180 | CP118969_1_1143 or CP118969_1_1276 or CP118969_1_1733 or CP118969_1_1752 or CP118969_1_1753 or CP118969_1_1756 | -
(3R)-3-Hydroxyoctanoyl-[acyl-carrier-protein]:NADP+ oxidoreductase | NADP + (R)-3-Hydroxyoctanoyl-[acyl-carrier protein] <=> H+ + NADPH + 3-oxooctanoyl-acp | cytosol | 2.3.1.85, 2.3.1.86 | CP118969_1_1143 or CP118969_1_1276 or CP118969_1_1753 | -
(3R)-3-Hydroxypalmitoyl-[acyl-carrier-protein] hydro-lyase | R-3-hydroxypalmitoyl-acyl-carrierprotein- <=> H2O + (2E)-Hexadecenoyl-[acp] | cytosol | 2.3.1.85, 2.3.1.86 | CP118969_1_1143 or CP118969_1_1276 or CP118969_1_1733 or CP118969_1_1750 or CP118969_1_1753 or CP118969_1_1948 | -
Hexadecanoyl-[acyl-carrier protein]:malonyl-CoA C-acyltransferase(decarboxylating, oxoacyl- and enoyl-reducing) | H+ + NADH + (2E)-Hexadecenoyl-[acp] => NAD + hexadecanoyl-acp | cytosol | 2.3.1.85, 2.3.1.86 | CP118969_1_1143 or CP118969_1_1276 or CP118969_1_1947 | -
trans hexadecenoyl-[acp] reductase | H+ + NADH + (2E)-Hexadecenoyl-[acp] => NAD + Palmitoyl-ACP | cytosol | 1.3.1.9 | CP118969_1_1947 | -
3-oxoacyl-[acyl-carrier-protein] synthase (n-C18:0) | H+ + Malonyl-acyl-carrierprotein- + Palmitoyl-ACP => CO2 + ACP + 3-Oxooctadecanoyl-[acyl-carrier protein] | cytosol | 2.3.1.179, 2.3.1.41 | CP118969_1_1752 | -
3-oxoacyl-[acyl-carrier-protein] reductase (n-C18:0) | H+ + NADPH + 3-Oxooctadecanoyl-[acyl-carrier protein] <=> NADP + R-3-Hydroxyoctadecanoyl-acyl-carrierprotein- | cytosol | 1.1.1.100 | - | -
3-hydroxyacyl-[acyl-carrier-protein] dehydratase (n-C18:0) | R-3-Hydroxyoctadecanoyl-acyl-carrierprotein- => H2O + trans-octadec-2-enoyl-[acyl-carrier protein] | cytosol | 4.2.1.59 | CP118969_1_1750 or CP118969_1_1948 | -
(3R)-3-Hydroxybutanoyl-[acyl-carrier-protein] hydro-lyase | (R)-3-Hydroxyoctanoyl-[acyl-carrier protein] => H2O + (2E)-Octenoyl-[acp] | cytosol | 2.3.1.85, 2.3.1.86 | CP118969_1_1143 or CP118969_1_1276 or CP118969_1_1733 or CP118969_1_1750 or CP118969_1_1753 or CP118969_1_1948 | -
Octanoyl-[acyl-carrier protein]:malonyl-CoA C-acyltransferase(decarboxylating, oxoacyl- and enoyl-reducing) | H+ + NADH + (2E)-Octenoyl-[acp] => NAD + Octanoyl-ACP | cytosol | 2.3.1.85, 2.3.1.86 | CP118969_1_1143 or CP118969_1_1276 or CP118969_1_1947 | -
Octanoyl-[acyl-carrier protein]:malonyl-[acyl-carrier-protein] C-acyltransferase (decarboxylating) | H+ + Octanoyl-ACP + Malonyl-acyl-carrierprotein- => CO2 + 3-oxodecanoyl-acp + ACP | cytosol | 2.3.1.180 | CP118969_1_1143 or CP118969_1_1276 or CP118969_1_1733 or CP118969_1_1752 or CP118969_1_1753 or CP118969_1_1756 | -
(3R)-3-Hydroxydecanoyl-[acyl-carrier-protein]:NADP+ oxidoreductase | H+ + NADPH + 3-oxodecanoyl-acp => NADP + (R)-3-Hydroxydecanoyl-[acyl-carrier protein] | cytosol | 2.3.1.85, 2.3.1.86 | CP118969_1_1143 or CP118969_1_1276 or CP118969_1_1753 | -
(3R)-3-Hydroxybutanoyl-[acyl-carrier-protein] hydro-lyase | (R)-3-Hydroxydecanoyl-[acyl-carrier protein] <=> H2O + (2E)-Decenoyl-[acp] | cytosol | 2.3.1.85, 2.3.1.86 | CP118969_1_1143 or CP118969_1_1276 or CP118969_1_1733 or CP118969_1_1750 or CP118969_1_1753 or CP118969_1_1948 | -
Decanoyl-[acyl-carrier protein]:malonyl-CoA C-acyltransferase(decarboxylating, oxoacyl- and enoyl-reducing) | H+ + NADH + (2E)-Decenoyl-[acp] => NAD + Decanoyl-ACP | cytosol | 2.3.1.85, 2.3.1.86 | CP118969_1_1143 or CP118969_1_1276 or CP118969_1_1947 | -
Decanoyl-[acyl-carrier protein]:malonyl-[acyl-carrier-protein] C-acyltransferase (decarboxylating) | H+ + Decanoyl-ACP + Malonyl-acyl-carrierprotein- => CO2 + 3-oxododecanoyl-acp + ACP | cytosol | 2.3.1.180 | CP118969_1_1143 or CP118969_1_1276 or CP118969_1_1733 or CP118969_1_1752 or CP118969_1_1753 or CP118969_1_1756 | -
(3R)-3-Hydroxydodecanoyl-[acyl-carrier-protein]:NADP+ oxidoreductase | NADP + D-3-Hydroxydodecanoyl-[acp] <=> H+ + NADPH + 3-oxododecanoyl-acp | cytosol | 2.3.1.85, 2.3.1.86 | CP118969_1_1143 or CP118969_1_1276 or CP118969_1_1753 | -
(3R)-3-Hydroxypalmitoyl-[acyl-carrier-protein] hydro-lyase | HMA <=> H2O + (2E)-Tetradecenoyl-[acp] | cytosol | 2.3.1.85, 2.3.1.86 | CP118969_1_1143 or CP118969_1_1276 or CP118969_1_1733 or CP118969_1_1750 or CP118969_1_1753 or CP118969_1_1948 | -
Tetradecanoyl-[acyl-carrier protein]:malonyl-CoA C-acyltransferase(decarboxylating, oxoacyl- and enoyl-reducing) | H+ + NADH + (2E)-Tetradecenoyl-[acp] => NAD + Myristoyl-ACP | cytosol | 2.3.1.85, 2.3.1.86 | CP118969_1_1143 or CP118969_1_1276 or CP118969_1_1947 | -
Tetradecanoyl-[acyl-carrier protein]:malonyl-[acyl-carrier-protein] C-acyltransferase (decarboxylating) | H+ + Myristoyl-ACP + Malonyl-acyl-carrierprotein- => CO2 + 3-oxohexadecanoyl-acp + ACP | cytosol | 2.3.1.180 | CP118969_1_1143 or CP118969_1_1276 or CP118969_1_1733 or CP118969_1_1752 or CP118969_1_1753 or CP118969_1_1756 | -
(3R)-3-Hydroxypalmitoyl-[acyl-carrier-protein]:NADP+ oxidoreductase | NADP + R-3-hydroxypalmitoyl-acyl-carrierprotein- <=> H+ + NADPH + 3-oxohexadecanoyl-acp | cytosol | 2.3.1.85, 2.3.1.86 | CP118969_1_1143 or CP118969_1_1276 or CP118969_1_1753 | -
(3R)-3-Hydroxybutanoyl-[acyl-carrier protein]:NADP+ oxidoreductase | NADP + (R)-3-Hydroxybutanoyl-[acyl-carrier protein] <=> H+ + NADPH + Acetoacetyl-ACP | cytosol | 2.3.1.85, 2.3.1.86 | CP118969_1_1143 or CP118969_1_1276 or CP118969_1_1753 | -
Acyl-[acyl-carrier-protein]:malonyl-[acyl-carrier-protein] C-acyltransferase (decarboxylating) | H+ + Malonyl-acyl-carrierprotein- + Acetyl-ACP => CO2 + Acetoacetyl-ACP + ACP | cytosol | 2.3.1.180 | CP118969_1_1143 or CP118969_1_1276 or CP118969_1_1733 or CP118969_1_1752 or CP118969_1_1753 or CP118969_1_1756 | -
4-methyl-3-oxo-hexanoyl-ACP:NADP+ oxidoreductase | H+ + NADPH + 4-methyl-3-oxo-hexanoyl-ACP <=> NADP + 4-methyl-3-hydroxy-hexanoyl-ACP | cytosol | 1.1.1.100 | - | -
6-methyl-3-oxo-octanoyl-ACP:NADP+ oxidoreductase | H+ + NADPH + 6-methyl-3-oxo-octanoyl-ACP <=> NADP + 6-methyl-3-hydroxy-octanoyl-ACP | cytosol | 1.1.1.100 | - | -
8-methyl-3-oxo-decanoyl-ACP:NADP+ oxidoreductase | H+ + NADPH + 8-methyl-3-oxo-decanoyl-ACP <=> NADP + 8-methyl-3-hydroxy-decanoyl-ACP | cytosol | 1.1.1.100 | - | -
10-methyl-3-oxo-dodecanoyl-ACP:NADP+ oxidoreductase | H+ + NADPH + 10-methyl-3-oxo-dodecanoyl-ACP <=> NADP + 10-methyl-3-hydroxy-dodecanoyl-ACP | cytosol | 1.1.1.100 | - | -
12-methyl-3-oxo-tetra-decanoyl-ACP:NADP+ oxidoreductase | H+ + NADPH + 12-methyl-3-oxo-tetra-decanoyl-ACP <=> NADP + 12-methyl-3-hydroxy-tetra-decanoyl-ACP | cytosol | 1.1.1.100 | - | -
14-methyl-3-oxo-hexa-decanoyl-ACP:NADP+ oxidoreductase | H+ + NADPH + 14-methyl-3-oxo-hexa-decanoyl-ACP <=> NADP + 14-methyl-3-hydroxy-hexa-decanoyl-ACP | cytosol | 1.1.1.100 | - | -
5-methyl-3-oxo-hexanoyl-ACP:NADP+ oxidoreductase | H+ + NADPH + 5-methyl-3-oxo-hexanoyl-ACP <=> NADP + 5-methyl-3-hydroxy-hexanoyl-ACP | cytosol | 1.1.1.100 | - | -
7-methyl-3-oxo-octanoyl-ACP:NADP+ oxidoreductase | H+ + NADPH + 7-methyl-3-oxo-octanoyl-ACP <=> NADP + 7-methyl-3-hydroxy-octanoyl-ACP | cytosol | 1.1.1.100 | - | -
9-methyl-3-oxo-decanoyl-ACP:NADP+ oxidoreductase | H+ + NADPH + 9-methyl-3-oxo-decanoyl-ACP <=> NADP + 9-methyl-3-hydroxy-decanoyl-ACP | cytosol | 1.1.1.100 | - | -
11-methyl-3-oxo-dodecanoyl-ACP:NADP+ oxidoreductase | H+ + NADPH + 11-methyl-3-oxo-dodecanoyl-ACP <=> NADP + 11-methyl-3-hydroxy-dodecanoyl-ACP | cytosol | 1.1.1.100 | - | -
13-methyl-3-oxo-tetra-decanoyl-ACP:NADP+ oxidoreductase | H+ + NADPH + 13-methyl-3-oxo-tetra-decanoyl-ACP <=> NADP + 13-methyl-3-hydroxy-tetra-decanoyl-ACP | cytosol | 1.1.1.100 | - | -
15-methyl-3-oxo-hexa-decanoyl-ACP:NADP+ oxidoreductase | H+ + NADPH + 15-methyl-3-oxo-hexa-decanoyl-ACP <=> NADP + 15-methyl-3-hydroxy-hexa-decanoyl-ACP | cytosol | 1.1.1.100 | - | -
4-methyl-3-oxo-pentanoyl-ACP:NADP+ oxidoreductase | H+ + NADPH + 4-methyl-3-oxo-pentanoyl-ACP <=> NADP + 4-methyl-3-hydroxy-pentanoyl-ACP | cytosol | 1.1.1.100 | - | -
6-methyl-3-oxo-heptanoyl-ACP:NADP+ oxidoreductase | H+ + NADPH + 6-methyl-3-oxo-heptanoyl-ACP <=> NADP + 6-methyl-3-hydroxy-heptanoyl-ACP | cytosol | 1.1.1.100 | - | -
8-methyl-3-oxo-nonanoyl-ACP:NADP+ oxidoreductase | H+ + NADPH + 8-methyl-3-oxo-nonanoyl-ACP <=> NADP + 8-methyl-3-hydroxy-nonanoyl-ACP | cytosol | 1.1.1.100 | - | -
10-methyl-3-oxo-undecanoyl-ACP:NADP+ oxidoreductase | H+ + NADPH + 10-methyl-3-oxo-undecanoyl-ACP <=> NADP + 10-methyl-3-hydroxy-undecanoyl-ACP | cytosol | 1.1.1.100 | - | -
12-methyl-3-oxo-tridecanoyl-ACP:NADP+ oxidoreductase | H+ + NADPH + 12-methyl-3-oxo-tridecanoyl-ACP <=> NADP + 12-methyl-3-hydroxy-tridecanoyl-ACP | cytosol | 1.1.1.100 | - | -
14-methyl-3-oxo-pentadecanoyl-ACP:NADP+ oxidoreductase | H+ + NADPH + 14-methyl-3-oxo-pentadecanoyl-ACP <=> NADP + 14-methyl-3-hydroxy-pentadecanoyl-ACP | cytosol | 1.1.1.100 | - | -
3-Hydroxyoctodecanoyl-ACP:NADP+ oxidoreductase | H+ + NADPH + 3-Oxooctodecanoyl-ACP <=> NADP + 3-Hydroxyoctodecanoyl-ACP | cytosol | 1.1.1.100 | - | -
acyl-[acyl-carrier-protein]:NAD+ oxidoreductase | H+ + NADH + trans-2,3-Dehydroacyl-[acyl-carrier protein] => NAD + Acyl-[acyl-carrier protein] | cytosol | 1.3.1.9 | CP118969_1_1947 | -
(3R)-3-Hydroxypalmitoyl-[acyl-carrier protein] hydro-lyase | R-3-hydroxypalmitoyl-acyl-carrierprotein- <=> H2O + 2-Hexadecenoyl-[acyl-carrier protein] | cytosol | 4.2.1.59 | CP118969_1_1750 or CP118969_1_1948 | -
rxn07579 | H+ + NADH + (2E)-Octadecenoyl-[acp] => NAD + Stearoyl-[acyl-carrier protein] | cytosol | 1.3.1.9 | CP118969_1_1947 | -
3-oxoacyl-[acyl-carrier-protein] synthase (n-C12:1) | H+ + Malonyl-acyl-carrierprotein- + cis-dec-3-enoyl-[acyl-carrier protein] => CO2 + ACP + 3-oxo-cis-dodec-5-enoyl-[acyl-carrier protein] | cytosol | 2.3.1.179, 2.3.1.41 | CP118969_1_1752 | -
3-oxoacyl-[acyl-carrier-protein] reductase (n-C12:1) | H+ + NADPH + 3-oxo-cis-dodec-5-enoyl-[acyl-carrier protein] <=> NADP + (R)-3-hydroxy-cis-dodec-5-enoyl-[acyl-carrier protein] | cytosol | 1.1.1.100 | - | -
3-hydroxyacyl-[acyl-carrier-protein] dehydratase (n-C12:1) | (R)-3-hydroxy-cis-dodec-5-enoyl-[acyl-carrier protein] => H2O + trans-3-cis-5-dodecenoyl-[acyl-carrier protein] | cytosol | 4.2.1.59 | CP118969_1_1750 or CP118969_1_1948 | -
enoyl-[acyl-carrier-protein] reductase (NADH) (n-C12:1) | H+ + NADH + trans-3-cis-5-dodecenoyl-[acyl-carrier protein] <=> NAD + cis-dodec-5-enoyl-[acyl-carrier protein] | cytosol | 1.3.1.9 | CP118969_1_1947 | -
3-oxoacyl-[acyl-carrier-protein] synthase (n-C14:1) | H+ + Malonyl-acyl-carrierprotein- + cis-dodec-5-enoyl-[acyl-carrier protein] => CO2 + ACP + 3-oxo-cis-myristol-7-eoyl-[acyl-carrier protein] | cytosol | 2.3.1.179, 2.3.1.41 | CP118969_1_1752 | -
3-oxoacyl-[acyl-carrier-protein] reductase (n-C14:1) | H+ + NADPH + 3-oxo-cis-myristol-7-eoyl-[acyl-carrier protein] <=> NADP + (R)-3-hydroxy-cis-myristol-7-eoyl-[acyl-carrier protein] | cytosol | 1.1.1.100 | - | -
3-hydroxyacyl-[acyl-carrier-protein] dehydratase (n-C14:1) | (R)-3-hydroxy-cis-myristol-7-eoyl-[acyl-carrier protein] => H2O + trans-3-cis-7-myristoleoyl-[acyl-carrier protein] | cytosol | 4.2.1.59 | CP118969_1_1750 or CP118969_1_1948 | -
enoyl-[acyl-carrier-protein] reductase (NADH) (n-C14:1) | H+ + NADH + trans-3-cis-7-myristoleoyl-[acyl-carrier protein] <=> NAD + Tetradecenoyl-ACP | cytosol | 1.3.1.9 | CP118969_1_1947 | -
3-oxoacyl-[acyl-carrier-protein] synthase (n-C16:1) | H+ + Malonyl-acyl-carrierprotein- + Tetradecenoyl-ACP => CO2 + ACP + 3-oxo-cis-palm-9-eoyl-[acyl-carrier protein] | cytosol | 2.3.1.179, 2.3.1.41 | CP118969_1_1752 | -
3-oxoacyl-[acyl-carrier-protein] reductase (n-C16:1) | H+ + NADPH + 3-oxo-cis-palm-9-eoyl-[acyl-carrier protein] <=> NADP + (R)-3-hydroxy-cis-palm-9-eoyl-[acyl-carrier protein] | cytosol | 1.1.1.100 | - | -
3-hydroxyacyl-[acyl-carrier-protein] dehydratase (n-C16:1) | (R)-3-hydroxy-cis-palm-9-eoyl-[acyl-carrier protein] => H2O + trans-3-cis-9-palmitoleoyl-[acyl-carrier protein] | cytosol | 4.2.1.59 | CP118969_1_1750 or CP118969_1_1948 | -
enoyl-[acyl-carrier-protein] reductase (NADH) (n-C16:1) | H+ + NADH + trans-3-cis-9-palmitoleoyl-[acyl-carrier protein] <=> NAD + Hexadecenoyl-ACP | cytosol | 1.3.1.9 | CP118969_1_1947 | -
3-oxoacyl-[acyl-carrier-protein] synthase (n-C18:1) | H+ + Malonyl-acyl-carrierprotein- + Hexadecenoyl-ACP => CO2 + ACP + 3-oxo-cis-vacc-11-enoyl-[acyl-carrier protein] | cytosol | 2.3.1.179, 2.3.1.41 | CP118969_1_1752 | -
3-oxoacyl-[acyl-carrier-protein] reductase (n-C18:1) | H+ + NADPH + 3-oxo-cis-vacc-11-enoyl-[acyl-carrier protein] <=> NADP + (R)-3-hydroxy-cis-vacc-11-enoyl-[acyl-carrier protein] | cytosol | 1.1.1.100 | - | -
3-hydroxyacyl-[acyl-carrier-protein] dehydratase (n-C18:1) | (R)-3-hydroxy-cis-vacc-11-enoyl-[acyl-carrier protein] => H2O + trans-3-cis-11-vacceoyl-[acyl-carrier protein] | cytosol | 4.2.1.59 | CP118969_1_1750 or CP118969_1_1948 | -
enoyl-[acyl-carrier-protein] reductase (NADH) (n-C18:1) | H+ + NADH + trans-3-cis-11-vacceoyl-[acyl-carrier protein] <=> NAD + Octadecenoyl-ACP | cytosol | 1.3.1.9 | CP118969_1_1947 | -
b-ketoacyl synthetase (Iso-C14:0) | 12 H+ + 8 NADPH + 4 Malonyl-acyl-carrierprotein- + Iso-C6:0 ACP => 4 H2O + 4 CO2 + 8 NADP + 4 ACP + Iso-C14:0 ACP | cytosol | 2.3.1.179, 2.3.1.41 | CP118969_1_1752 | -
b-ketoacyl synthetase (Iso-C15:0) | 12 H+ + 8 NADPH + 4 Malonyl-acyl-carrierprotein- + Iso-C7:0 ACP => 4 H2O + 4 CO2 + 8 NADP + 4 ACP + iso-C15:0 ACP | cytosol | 2.3.1.179, 2.3.1.41 | CP118969_1_1752 | -
b-ketoacyl synthetase (C15:0) | 15 H+ + 10 NADPH + 5 Malonyl-acyl-carrierprotein- + Fatty Acid (n-C5:0 ACP) => 5 H2O + 5 CO2 + 10 NADP + 5 ACP + pentadecanoyl-ACP (n-C15:0ACP) | cytosol | 2.3.1.179, 2.3.1.41 | CP118969_1_1752 | -
b-ketoacyl synthetase (Iso-C16:0) | 15 H+ + 10 NADPH + 5 Malonyl-acyl-carrierprotein- + Iso-C6:0 ACP => 5 H2O + 5 CO2 + 10 NADP + 5 ACP + Iso-C16:0 ACP | cytosol | 2.3.1.179, 2.3.1.41 | CP118969_1_1752 | -
b-ketoacyl synthetase (C17:0) | 18 H+ + 12 NADPH + 6 Malonyl-acyl-carrierprotein- + Fatty Acid (n-C5:0 ACP) => 6 H2O + 6 CO2 + 12 NADP + 6 ACP + heptadecanoyl-ACP (n-C17:0ACP) | cytosol | 2.3.1.179, 2.3.1.41 | CP118969_1_1752 | -

Subsystem: (5Z)-dodecenoate biosynthesis I